Cardiolipin Biosynthesis CL(18:0/18:1(11Z)/16:1(9Z)/18:1(9Z)) (SMP0078300, PW079316)

Organism: Bos taurus
Category: Metabolic

Summary:
Cardiolipin (CL) is an important component of the inner mitochondrial membrane where it constitutes about 20% of the total lipid composition. It is essential for the optimal function of numerous enzymes that are involved in mitochondrial energy metabolism. (Wikipedia) Cardiolipin biosynthesis occurs mainly in the mitochondria, but there also exists an alternative synthesis route for CDP-diacylglycerol that takes place in the endoplasmic reticulum. This second route may supplement this pathway. All membrane-localized enzymes are coloured dark green in the image. First, dihydroxyacetone phosphate (or glycerone phosphate) from glycolysis is used by the cytosolic enzyme glycerol-3-phosphate dehydrogenase [NAD(+)] to synthesize sn-glycerol 3-phosphate. Second, the mitochondrial outer membrane enzyme glycerol-3-phosphate acyltransferase esterifies an acyl-group to the sn-1 position of sn-glycerol 3-phosphate to form 1-acyl-sn-glycerol 3-phosphate (lysophosphatidic acid or LPA). Third, the enzyme 1-acyl-sn-glycerol-3-phosphate acyltransferase converts LPA into phosphatidic acid (PA or 1,2-diacyl-sn-glycerol 3-phosphate) by esterifying an acyl-group to the sn-2 position of the glycerol backbone. PA is then transferred to the inner mitochondrial membrane to continue cardiolipin synthesis. Fourth, magnesium-dependent phosphatidate cytidylyltransferase catalyzes the conversion of PA into CDP-diacylglycerol. Fifth, CDP-diacylglycerol--glycerol-3-phosphate 3-phosphatidyltransferase synthesizes phosphatidylglycerophosphate (PGP). Sixth, phosphatidylglycerophosphatase and protein-tyrosine phosphatase dephosphorylates PGP to form phosphatidylglycerol (PG). Last, cardiolipin synthase catalyzes the synthesis of cardiolipin by transferring a phosphatidyl group from a second CDP-diacylglycerol to PG. It requires a divalent metal cation cofactor.

Proteins:
Glycerol-3-phosphate dehydrogenase [NAD(+)], cytoplasmic (GPD1, Q5EA88); Phosphatidate cytidylyltransferase 2 (CDS2, A0JNC1); Dihydroxyacetone phosphate acyltransferase (GNPAT, A4IF87); CDP-diacylglycerol--glycerol-3-phosphate 3-phosphatidyltransferase, mitochondrial (PGS1, Q2KJ28); CRLS1 protein (CRLS1, A5PJS7); Protein tyrosine phosphatase, mitochondrial 1 (PTPMT1, Q2NKZ7); 1-acyl-sn-glycerol-3-phosphate acyltransferase delta (AGPAT4, Q5E9R2)

Metabolites:
CDP-DG(16:1(9Z)/18:1(9Z)); CDP-DG(18:0/18:1(11Z)); CL(18:0/18:1(11Z)/16:1(9Z)/18:1(9Z)); Coenzyme A; Cytidine monophosphate; Cytidine triphosphate; Dihydroxyacetone phosphate; Glycerol 3-phosphate; Hydrogen Ion; LPA(18:0/0:0); NAD; NADH; PA(18:0/18:1(11Z)); PG(18:0/18:1(11Z)); PGP(18:0/18:1(11Z)); Phosphate; Pyrophosphate; Stearoyl-CoA; Water; cis-Vaccenoyl-CoA

Reactions and transport:
1. NADH + Dihydroxyacetone phosphate + Hydrogen Ion => NAD + Glycerol 3-phosphate; enzyme: Glycerol-3-phosphate dehydrogenase [NAD(+)], cytoplasmic (GPD1)
2. Stearoyl-CoA + Glycerol 3-phosphate => Coenzyme A + LPA(18:0/0:0); enzyme: Dihydroxyacetone phosphate acyltransferase (GNPAT)
3. LPA(18:0/0:0) + cis-Vaccenoyl-CoA => Coenzyme A + PA(18:0/18:1(11Z)); enzyme: 1-acyl-sn-glycerol-3-phosphate acyltransferase delta (AGPAT4)
4. Transport: PA(18:0/18:1(11Z)) [Mitochondrial Outer Membrane] => PA(18:0/18:1(11Z)) [Mitochondrial Inner Membrane]
5. Cytidine triphosphate + PA(18:0/18:1(11Z)) => CDP-DG(18:0/18:1(11Z)) + Pyrophosphate; enzyme: Phosphatidate cytidylyltransferase 2 (CDS2); EC 2.7.7.41
6. CDP-DG(18:0/18:1(11Z)) + Glycerol 3-phosphate => Cytidine monophosphate + PGP(18:0/18:1(11Z)); enzyme: CDP-diacylglycerol--glycerol-3-phosphate 3-phosphatidyltransferase, mitochondrial (PGS1); EC 2.7.8.5
7. Water + PGP(18:0/18:1(11Z)) => PG(18:0/18:1(11Z)) + Phosphate; enzyme: Protein tyrosine phosphatase, mitochondrial 1 (PTPMT1)
8. PG(18:0/18:1(11Z)) + CDP-DG(16:1(9Z)/18:1(9Z)) => Cytidine monophosphate + CL(18:0/18:1(11Z)/16:1(9Z)/18:1(9Z)); enzyme: CRLS1 protein (CRLS1)

Linked pathways:
Glycolysis via Dihydroxyacetone phosphate